Rectum.out.p_ctg.gfa.seq.fa.len.linear.fa.bin.1402 (ParkinsonLab/ChickenGIT_modeling): LWP-GS
Organism: an organism or community that the file does not name
3 reactions and 2 genes.

1. Formate:tetrahydrofolate ligase (ADP-forming), EC 6.3.4.3
   ATP + Formate + Tetrahydrofolate -> Phosphate + ADP + 10-Formyltetrahydrofolate  (cytosol)
   Genes: Rectum_out_p_ctg_gfa_seq_fa_len_linear_f_322452_324107

2. 5,10-Methenyltetrahydrofolate 5-hydrolase(decyclizing), EC 3.5.4.9
   H2O + 5-10-Methenyltetrahydrofolate <-> H+ + 10-Formyltetrahydrofolate  (cytosol)
   Genes: Rectum_out_p_ctg_gfa_seq_fa_len_linear_f_385919_386749

3. 5,10-methylenetetrahydrofolate:NADP+ oxidoreductase, EC 1.5.1.5
   NADP + 5-10-Methylenetetrahydrofolate <-> NADPH + 5-10-Methenyltetrahydrofolate  (cytosol)
   Genes: Rectum_out_p_ctg_gfa_seq_fa_len_linear_f_385919_386749

Genes: Rectum_out_p_ctg_gfa_seq_fa_len_linear_f_322452_324107, Rectum_out_p_ctg_gfa_seq_fa_len_linear_f_385919_386749